Lactobacillus rhamnosus L34 (Tjmoutinho/Lactobacillus): Pyruvate metabolism
Organism: Lacticaseibacillus rhamnosus
9 reactions and 19 genes.
The model file names no subsystems; reactions are grouped by the subsystem or pathway that their identifiers have in BiGG, VMH, KEGG or MetaCyc, so a group may be only a fragment of its pathway.

- 2 Cytochrome c3+ + D-Lactate <-> Pyruvate + 2 H+ + 2 Cytochrome c2+ in the cytosol. (R)-Lactate:ferricytochrome-c 2-oxidoreductase (EC 1.1.2.4), encoded by 1390384_._3_._peg_._1362 or 1390384_._3_._peg_._2331.
- O2 + Phosphate + Pyruvate + H+ -> CO2 + H2O2 + Acetylphosphate in the cytosol. Pyruvate:oxygen 2-oxidoreductase (phosphorylating) (EC 1.2.3.3), encoded by 1390384_._3_._peg_._1346 or 1390384_._3_._peg_._52.
- NAD + D-Lactate <-> NADH + Pyruvate + H+ in the cytosol. (R)-Lactate:NAD+ oxidoreductase (EC 1.1.1.28), encoded by (1390384_._3_._peg_._1362 or 1390384_._3_._peg_._2331) or (1390384_._3_._peg_._1362 or 1390384_._3_._peg_._2331).
- 2 Cytochrome c3+ + L-Lactate <-> Pyruvate + 2 H+ + 2 Cytochrome c2+ in the cytosol. (S)-Lactate:ferricytochrome-c 2-oxidoreductase (EC 1.1.2.3), encoded by 1390384_._3_._peg_._1703 or 1390384_._3_._peg_._1777 or 1390384_._3_._peg_._2709 or 1390384_._3_._peg_._526.
- ATP + Phosphate + Pyruvate <-> PPi + AMP + Phosphoenolpyruvate + 2 H+ in the cytosol. ATP:pyruvate,phosphate phosphotransferase (EC 2.7.9.1), encoded by 1390384_._3_._peg_._1532.
- Acetyl-CoA + Formate <-> CoA + Pyruvate in the cytosol. Acetyl-CoA:formate C-acetyltransferase (EC 2.3.1.54), encoded by 1390384_._3_._peg_._428 or 1390384_._3_._peg_._427.
- Oxaloacetate + H+ -> CO2 + Pyruvate in the cytosol. oxaloacetate carboxy-lyase (pyruvate-forming) (EC 1.1.1.38, 1.1.1.40, 4.1.1.112), encoded by 1390384_._3_._peg_._1091 or 1390384_._3_._peg_._1100 or 1390384_._3_._peg_._1099 or 1390384_._3_._peg_._351.
- NAD + L-Malate -> NADH + CO2 + Pyruvate in the cytosol. (S)-malate:NAD+ oxidoreductase (decarboxylating) (EC 1.1.1.38, 1.1.1.39), encoded by 1390384_._3_._peg_._2825.
- L-Lactate <-> Formate + Acetaldehyde in the cytosol. (S)-lactate acetaldehyde-lyase (formate-forming) (EC 4.1.2.36), encoded by 1390384_._3_._peg_._2192 or 1390384_._3_._peg_._2194 or 1390384_._3_._peg_._2474.

Genes: 1390384_._3_._peg_._1346, 1390384_._3_._peg_._52, 1390384_._3_._peg_._1362, 1390384_._3_._peg_._2331, 1390384_._3_._peg_._1091, 1390384_._3_._peg_._1100, 1390384_._3_._peg_._1099, 1390384_._3_._peg_._351, 1390384_._3_._peg_._1703, 1390384_._3_._peg_._1777, 1390384_._3_._peg_._2709, 1390384_._3_._peg_._526, 1390384_._3_._peg_._1532, 1390384_._3_._peg_._2825, 1390384_._3_._peg_._2192, 1390384_._3_._peg_._2194, 1390384_._3_._peg_._2474, 1390384_._3_._peg_._428, 1390384_._3_._peg_._427